One subsystem of Lactobacillus curvatus strain RI-193 (Tjmoutinho/Lactobacillus), a genome-scale metabolic model of Latilactobacillus curvatus: 11 reactions and 7 genes.
The model file names no subsystems; reactions are grouped by the subsystem or pathway that their identifiers have in BiGG, VMH, KEGG or MetaCyc, so a group may be only a fragment of its pathway.

- CoA + apo-ACP ⇌ Adenosine 3-5-bisphosphate + ACP in the cytosol. CoA:apo-[acyl-carrier-protein] pantetheinephosphotransferase (EC 2.7.8.-, 2.7.8.7), encoded by 28038__SBML_DOT#SBML_DOT__peg_._1470.
- ATP + PAN ⇌ ADP + H+ + 4-phosphopantothenate in the cytosol. ATP:pantothenate 4'-phosphotransferase (EC 2.7.1.33), encoded by 28038__SBML_DOT#SBML_DOT__peg_._716 or 28038__SBML_DOT#SBML_DOT__peg_._716.
- CTP + L-Cysteine + 4-phosphopantothenate → PPi + CMP + 2 H+ + (R)-4'-Phosphopantothenoyl-L-cysteine in the cytosol. (R)-4'-Phosphopantothenate:L-cysteine ligase (EC 6.3.2.5), encoded by 28038__SBML_DOT#SBML_DOT__peg_._37.
- ATP + N-Pantothenoylcysteine ⇌ ADP + H+ + (R)-4'-Phosphopantothenoyl-L-cysteine in the cytosol. ATP:pantothenate 4'-phosphotransferase (EC 2.7.1.33), encoded by 28038__SBML_DOT#SBML_DOT__peg_._716.
- H+ + (R)-4'-Phosphopantothenoyl-L-cysteine → CO2 + Phosphopantetheine in the cytosol. N-[(R)-4'-Phosphopantothenoyl]-L-cysteine carboxy-lyase (EC 4.1.1.36), encoded by 28038__SBML_DOT#SBML_DOT__peg_._37 and 28038__SBML_DOT#SBML_DOT__peg_._37.
- ATP + Phosphopantetheine ⇌ PPi + Dephospho-CoA in the cytosol. ATP:pantetheine-4'-phosphate adenylyltransferase (EC 2.7.7.3), encoded by 28038__SBML_DOT#SBML_DOT__peg_._581.
- ATP + Dephospho-CoA → ADP + CoA + H+ in the cytosol. ATP:dephospho-CoA 3'-phosphotransferase (EC 2.7.1.24), encoded by 28038__SBML_DOT#SBML_DOT__peg_._234.
- ATP + Pantetheine ⇌ ADP + H+ + Phosphopantetheine in the cytosol. ATP:pantothenate 4'-phosphotransferase (EC 2.7.1.33, 2.7.1.34), encoded by 28038__SBML_DOT#SBML_DOT__peg_._716.
- ATP + L-Cysteine + 4-phosphopantothenate → PPi + AMP + 2 H+ + (R)-4'-Phosphopantothenoyl-L-cysteine in the cytosol. (R)-4'-Phosphopantothenate:L-cysteine ligase (EC 6.3.2.5, 6.3.2.51), encoded by 28038__SBML_DOT#SBML_DOT__peg_._37.
- NADP + Pantoate ⇌ NADPH + H+ + 2-Dehydropantoate in the cytosol. (R)-Pantoate:NADP+ 2-oxidoreductase (EC 1.1.1.169), encoded by 28038__SBML_DOT#SBML_DOT__peg_._469 or 28038__SBML_DOT#SBML_DOT__peg_._469.
- H2O + 3-Methyl-2-oxobutanoate + 5-10-Methylenetetrahydrofolate ⇌ Tetrahydrofolate + 2-Dehydropantoate in the cytosol. 5,10-Methylenetetrahydrofolate:3-methyl-2-oxobutanoate hydroxymethyltransferase (EC 2.1.2.11), encoded by 28038__SBML_DOT#SBML_DOT__peg_._60.

Genes: 28038__SBML_DOT#SBML_DOT__peg_._37, 28038__SBML_DOT#SBML_DOT__peg_._234, 28038__SBML_DOT#SBML_DOT__peg_._581, 28038__SBML_DOT#SBML_DOT__peg_._1470, 28038__SBML_DOT#SBML_DOT__peg_._716, 28038__SBML_DOT#SBML_DOT__peg_._469, 28038__SBML_DOT#SBML_DOT__peg_._60

Subsystem: Pantothenate and CoA biosynthesis